Armatimonadota (hariszaf/metabolic_toy_model): D-Glutamine and D-glutamate metabolism
Organism: an organism or community that the file does not name
3 reactions and 3 genes.
The model file names no subsystems; reactions are grouped by the subsystem or pathway that their identifiers have in BiGG, VMH, KEGG or MetaCyc, so a group may be only a fragment of its pathway.

1. UDP-N-acetylmuramate:L-alanine ligase (ADP-forming), EC 6.3.2.8
   ATP + L-Alanine + UDP-MurNAc => ADP + Phosphate + H+ + UDP-N-acetylmuramoyl-L-alanine  (cytosol)
   Genes: ENSB:pl3ZK8hom20BlL1

2. UDP-N-acetylmuramoyl-L-alanine:D-glutamate ligase(ADP-forming), EC 6.3.2.9
   ATP + D-Glutamate + UDP-N-acetylmuramoyl-L-alanine => ADP + Phosphate + H+ + UDP-N-acetylmuramoyl-L-alanyl-D-glutamate  (cytosol)
   Genes: ENSB:PpDfkYdW64BAMm2

3. glutamate racemase, EC 5.1.1.3
   L-Glutamate <=> D-Glutamate  (cytosol)
   Genes: ENSB:FeJ9Fwi8WZdX6ri

Genes: ENSB:pl3ZK8hom20BlL1, ENSB:PpDfkYdW64BAMm2, ENSB:FeJ9Fwi8WZdX6ri